Pseudomonas_aeruginosa_PAO1_SEED_model (yw595/SEED): Formaldehyde assimilation: Ribulose monophosphate pathway
Organism: Pseudomonas aeruginosa PAO1
7 reactions and 8 genes.

1. D-Glucose-6-phosphate ketol-isomerase, EC 5.3.1.9
   D-glucose-6-phosphate <=> D-fructose-6-phosphate  (cytosol)
   Genes: peg.4730

2. L-Glutamine:D-fructose-6-phosphate aminotransferase (hexose, EC 2.6.1.16
   L-Glutamine + D-fructose-6-phosphate <=> L-Glutamate + D-Glucosamine phosphate  (cytosol)
   Genes: peg.5546

3. beta-D-Glucose 6-phosphate ketol-isomerase, EC 5.3.1.9
   beta-D-Glucose 6-phosphate <=> D-fructose-6-phosphate  (cytosol)
   Genes: peg.4730

4. D-Glucose-6-phosphate:NADP+ 1-oxoreductase, EC 1.1.1.363, 1.1.1.49
   NADP + D-glucose-6-phosphate <=> NADPH + H+ + 6-phospho-D-glucono-1-5-lactone  (cytosol)
   Genes: (peg.3183) or (peg.5436)

5. D-Fructose-1,6-bisphosphate D-glyceraldehyde-3-phosphate-lyase, EC 4.1.2.13
   D-fructose-1,6-bisphosphate <=> Glycerone-phosphate + Glyceraldehyde3-phosphate  (cytosol)
   Genes: peg.556

6. 2-dehydro-3-deoxy-D-gluconate-6-phosphate, EC 4.1.2.-, 4.1.2.14
   2-Keto-3-deoxy-6-phosphogluconate <=> Pyruvate + Glyceraldehyde3-phosphate  (cytosol)
   Genes: (peg.3131) or (peg.3181)

7. 6-Phospho-D-gluconate hydro-lyase, EC 4.2.1.12
   6-Phospho-D-gluconate => H2O + 2-Keto-3-deoxy-6-phosphogluconate  (cytosol)
   Genes: peg.3194